One subsystem of 428_or_mb1_mdr_rdr_dp_mb2_lib_bz_fix (JorgeAEP/JorgeEspejel_MasterThesis), a genome-scale metabolic model of an organism or community that the file does not name: 117 reactions and 6 genes.
The model file names no subsystems; reactions are grouped by the subsystem or pathway that their identifiers have in BiGG, VMH, KEGG or MetaCyc, so a group may be only a fragment of its pathway.

reaction | equation | compartment | EC | gene rule | PMID
23cAMP transport via diffusion (extracellular to periplasm) | 2',3'-Cyclic AMP [extracellular space] <=> 2',3'-Cyclic AMP [periplasm] | several | - | - | -
23cCMP transport via diffusion (extracellular to periplasm) | 2',3'-Cyclic CMP [extracellular space] <=> 2',3'-Cyclic CMP [periplasm] | several | - | - | -
23cGMP transport via diffusion (extracellular to periplasm) | 2',3'-Cyclic GMP [extracellular space] <=> 2',3'-Cyclic GMP [periplasm] | several | - | - | -
23cUMP transport via diffusion (extracellular to periplasm) | 2',3'-Cyclic UMP [extracellular space] <=> 2',3'-Cyclic UMP [periplasm] | several | - | - | -
LalaDgluMdap (tripeptide) transport via diffusion (extracellular to periplasm) | L-alanine-D-glutamate-meso-2,6-diaminoheptanedioate [extracellular space] <=> L-alanine-D-glutamate-meso-2,6-diaminoheptanedioate [periplasm] | several | - | - | -
4 hydroxyphenylacetate transport via diffusion extracellular to periplasm | 4 Hydroxyphenylacetic acid C8H8O3 [extracellular space] <=> 4 Hydroxyphenylacetic acid C8H8O3 [periplasm] | several | - | - | -
4-aminobutyrate transport via diffusion (extracellular to periplasm) | 4-Aminobutanoate [extracellular space] <=> 4-Aminobutanoate [periplasm] | several | - | - | -
N-Acetyl-D-glucosamine transport via diffusion (extracellular to periplasm) | N-Acetyl-D-glucosamine [extracellular space] <=> N-Acetyl-D-glucosamine [periplasm] | several | - | - | -
Cisaconitat transport via diffusion extracellular to periplasm | Cis-Aconitate [extracellular space] <=> Cis-Aconitate [periplasm] | several | - | - | -
O-Acetyl-L-serine transport via diffusion (extracellular to periplasm) | O-Acetyl-L-serine [extracellular space] <=> O-Acetyl-L-serine [periplasm] | several | - | - | -
Acetate transport via diffusion (extracellular to periplasm) | Acetate [extracellular space] <=> Acetate [periplasm] | several | - | IHNGAE_00062 | -
Agmatine transport via diffusion (extracellular to periplasm) | Agmatine [extracellular space] <=> Agmatine [periplasm] | several | - | - | -
D-alanyl-D-alanine (DalaDala) transport via diffusion (extracellular to periplasm) | D-Alanyl-D-alanine [extracellular space] <=> D-Alanyl-D-alanine [periplasm] | several | - | - | -
L-alanine transport via diffusion (extracellular to periplasm) | L-Alanine [extracellular space] <=> L-Alanine [periplasm] | several | - | - | -
GlcNAc-anhMurNAc transport via diffusion (extracellular to periplasm) | N-Acetyl-D-glucosamine(anhydrous)N-Acetylmuramic acid [extracellular space] <=> N-Acetyl-D-glucosamine(anhydrous)N-Acetylmuramic acid [periplasm] | several | - | - | -
L-arginine transport via diffusion (extracellular to periplasm) | L-Arginine [extracellular space] <=> L-Arginine [periplasm] | several | - | - | -
L-asparagine transport via diffusion (extracellular to periplasm) | L-Asparagine [extracellular space] <=> L-Asparagine [periplasm] | several | - | - | -
Arsenite transport via diffusion (extracellular to periplasm) | Arsenite [extracellular space] <=> Arsenite [periplasm] | several | - | - | -
Butanesulfonate transport via diffusion (extracellular to periplasm) | Butanesulfonate [extracellular space] <=> Butanesulfonate [periplasm] | several | - | IHNGAE_00062 | -
Butyrate transport via diffusion (extracellular to periplasm) | Butyrate (n-C4:0) [extracellular space] <=> Butyrate (n-C4:0) [periplasm] | several | - | IHNGAE_00062 | -
Calcium (Ca+2) transport via diffusion (extracellular to periplasm) | Calcium [extracellular space] <=> Calcium [periplasm] | several | 3.6.3.8 | IHNGAE_00062 | -
Cadmium (Cd+2) transport via diffusion (extracellular to periplasm) | Cadmium [extracellular space] <=> Cadmium [periplasm] | several | - | IHNGAE_00062 | -
Choline transport via diffusion (extracellular to periplasm) | Choline [extracellular space] <=> Choline [periplasm] | several | - | - | -
Chitobiose transport via diffusion (extracellular to periplasm) | N,N'-diacetylchitobiose [extracellular space] <=> N,N'-diacetylchitobiose [periplasm] | several | - | - | -
Chloride (Cl-1) transport via diffusion (extracellular to periplasm) | Chloride [extracellular space] <=> Chloride [periplasm] | several | - | IHNGAE_00062 | -
Chloramphenicol transport via diffusion (extracellular to periplasm) | Chloramphenicol [extracellular space] <=> Chloramphenicol [periplasm] | several | - | - | -
CO2 transport via diffusion (extracellular to periplasm) | CO2 [extracellular space] <=> CO2 [periplasm] | several | - | IHNGAE_00062 (can also be spontaneous) | -
Cobalt (Co+2) transport via diffusion (extracellular to periplasm) | Co2+ [extracellular space] <=> Co2+ [periplasm] | several | - | IHNGAE_00062 | -
L-carnitine transport via diffusion (extracellular to periplasm) | L-Carnitine [extracellular space] <=> L-Carnitine [periplasm] | several | - | - | -
Copper (Cu+2) transport via diffusion (extracellular to periplasm) | Copper [extracellular space] <=> Copper [periplasm] | several | - | IHNGAE_00062 | -
Cyanide transport via diffusion (extracellular to periplasm) | Hydrogen cyanide [extracellular space] <=> Hydrogen cyanide [periplasm] | several | - | - | -
Cyanate transport via diffusion (extracellular to periplasm) | Cyanate [extracellular space] <=> Cyanate [periplasm] | several | - | - | -
Cytidine transport via diffusion (extracellular to periplasm) | Cytidine [extracellular space] <=> Cytidine [periplasm] | several | - | - | -
Decanoate transport via diffusion (extracellular to periplasm) | Decanoate (n-C10:0) [extracellular space] <=> Decanoate (n-C10:0) [periplasm] | several | - | - | -
Dimethyl sulfoxide transport via diffusion (extracellular to periplasm) | Dimethyl sulfoxide [extracellular space] <=> Dimethyl sulfoxide [periplasm] | several | - | - | -
Dimethyl sulfide transport via diffusion (extracellular to periplasm) | Dimethyl sulfide [extracellular space] <=> Dimethyl sulfide [periplasm] | several | - | - | -
Doxorubicin transport via diffusion (extracellular to periplasm) | Doxorubicin [extracellular space] <=> Doxorubicin [periplasm] | several | - | - | -
Ethanesulfonate transport via diffusion (extracellular to periplasm) | Ethanesulfonate [extracellular space] <=> Ethanesulfonate [periplasm] | several | - | IHNGAE_00062 | -
Ethanol transport via diffusion (extracellular to periplasm) | Ethanol [extracellular space] <=> Ethanol [periplasm] | several | - | IHNGAE_00062 | -
Iron (II) transport via diffusion (extracellular to periplasm) | Fe2+ [extracellular space] <=> Fe2+ [periplasm] | several | - | IHNGAE_00062 or IHNGAE_03721 | -
Iron (III) transport via diffusion (extracellular to periplasm) | Iron (Fe3+) [extracellular space] <=> Iron (Fe3+) [periplasm] | several | - | IHNGAE_00062 | -
Formamide transport via diffusion extracellular to periplasm | Formamide [extracellular space] <=> Formamide [periplasm] | several | - | - | -
Formate transport via diffusion (extracellular to periplasm) | Formate [extracellular space] <=> Formate [periplasm] | several | - | IHNGAE_00062 | -
D-fructose transport via diffusion (extracellular to periplasm) | D-Fructose [extracellular space] <=> D-Fructose [periplasm] | several | - | - | -
Fusidic acid transport via diffusion (extracellular to periplasm) | Fusidic acid [extracellular space] <=> Fusidic acid [periplasm] | several | - | - | -
Glycero-3-phosphocholine transport via diffusion (extracellular to periplasm) | Sn-Glycero-3-phosphocholine [extracellular space] <=> Sn-Glycero-3-phosphocholine [periplasm] | several | - | - | -
Glycero-3-phospho-1-inositol transport via diffusion (extracellular to periplasm) | Sn-Glycero-3-phospho-1-inositol [extracellular space] <=> Sn-Glycero-3-phospho-1-inositol [periplasm] | several | - | - | -
Glycerophosphserine transport via diffusion (extracellular to periplasm) | Glycerophosphoserine [extracellular space] <=> Glycerophosphoserine [periplasm] | several | - | - | -
D-galacturonate transport via diffusion (extracellular to periplasm) | D-Galacturonate [extracellular space] <=> D-Galacturonate [periplasm] | several | - | IHNGAE_00062 | -
D-glucuronat transport via diffusion (extracellular to periplasm) | D-Glucuronate [extracellular space] <=> D-Glucuronate [periplasm] | several | - | IHNGAE_00062 | -
L-glutamine transport via diffusion (extracellular to periplasm) | L-Glutamine [extracellular space] <=> L-Glutamine [periplasm] | several | - | - | -
L-glutamate transport via diffusion (extracellular to periplasm) | L-Glutamate [extracellular space] <=> L-Glutamate [periplasm] | several | - | - | -
Glycine betaine transport via diffusion (extracellular to periplasm) | Glycine betaine [extracellular space] <=> Glycine betaine [periplasm] | several | - | - | -
Glycerol-2-phosphate transport via diffusion (extracellular to periplasm) | Glycerol 2-phosphate [extracellular space] <=> Glycerol 2-phosphate [periplasm] | several | - | - | -
Glycerol transport via diffusion (extracellular to periplasm) | Glycerol [extracellular space] <=> Glycerol [periplasm] | several | - | IHNGAE_00062 | -
Guanosine transport via diffusion (extracellular to periplasm) | Guanosine [extracellular space] <=> Guanosine [periplasm] | several | - | - | -
Glutathione transport via diffusion (extracellular to periplasm) | Reduced glutathione [extracellular space] <=> Reduced glutathione [periplasm] | several | - | - | -
H2O transport via diffusion (extracellular to periplasm) | H2O [extracellular space] <=> H2O [periplasm] | several | - | IHNGAE_00062 or IHNGAE_02640 (can also be spontaneous) | -
H2s transport via diffusion (extracellular to periplasm) | Hydrogen sulfide [extracellular space] <=> Hydrogen sulfide [periplasm] | several | - | - | -
Hydrogen transport via diffusion (extracellular to periplasm) | Hydrogen [extracellular space] <=> Hydrogen [periplasm] | several | - | IHNGAE_00062 or IHNGAE_04302 | -
Mercury (Hg+2) transport via diffusion (extracellular to periplasm) | Mercury charged 2 [extracellular space] <=> Mercury charged 2 [periplasm] | several | - | - | -
L-histidine transport via diffusion (extracellular to periplasm) | L-Histidine [extracellular space] <=> L-Histidine [periplasm] | several | - | - | -
L-homoserine transport via diffusion (extracellular to periplasm) | L-Homoserine [extracellular space] <=> L-Homoserine [periplasm] | several | - | - | -
Hexanoate transport via diffusion (extracellular to periplasm) | Hexanoate (n-C6:0) [extracellular space] <=> Hexanoate (n-C6:0) [periplasm] | several | - | - | -
Hypoxanthine transport via diffusion (extracellular to periplasm) | Hypoxanthine [extracellular space] <=> Hypoxanthine [periplasm] | several | - | IHNGAE_00062 | -
Proton transport via diffusion (extracellular to periplasm) | H+ [extracellular space] <=> H+ [periplasm] | several | - | IHNGAE_00062 | -
Citrate transport via diffusion extracellular to periplasm | Isocitrate [extracellular space] <=> Isocitrate [periplasm] | several | - | - | -
L-isoleucine transport via diffusion (extracellular to periplasm) | L-Isoleucine [extracellular space] <=> L-Isoleucine [periplasm] | several | - | IHNGAE_00062 | -
Indole transport via diffusion (extracellular to periplasm) | Indole [extracellular space] <=> Indole [periplasm] | several | - | - | -
Isethionate transport via diffusion (extracellular to periplasm) | Isethionic acid [extracellular space] <=> Isethionic acid [periplasm] | several | - | IHNGAE_00062 | -
Potassium transport via diffusion (extracellular to periplasm) | Potassium [extracellular space] <=> Potassium [periplasm] | several | - | IHNGAE_00062 | -
L-alanyl-L-glutamate transport via diffusion (extracellular to periplasm) | L-alanine-L-glutamate [extracellular space] <=> L-alanine-L-glutamate [periplasm] | several | - | - | -
L-leucine transport via diffusion (extracellular to periplasm) | L-Leucine [extracellular space] <=> L-Leucine [periplasm] | several | - | IHNGAE_00062 | -
L-lysine transport via diffusion (extracellular to periplasm) | L-Lysine [extracellular space] <=> L-Lysine [periplasm] | several | - | IHNGAE_00062 | -
D-mannose transport via diffusion (extracellular to periplasm) | D-Mannose [extracellular space] <=> D-Mannose [periplasm] | several | - | - | -
Methanol transport via diffusion (extracellular to periplasm) | Methanol [extracellular space] <=> Methanol [periplasm] | several | - | IHNGAE_00062 (can also be spontaneous) | -
Magnesium (Mg+2) transport via diffusion (extracellular to periplasm) | Magnesium [extracellular space] <=> Magnesium [periplasm] | several | - | IHNGAE_00062 or IHNGAE_00786 | -
Manganese (Mn+2) transport via diffusion (extracellular to periplasm) | Manganese [extracellular space] <=> Manganese [periplasm] | several | - | IHNGAE_00062 | -
Molybdate transport via diffusion (extracellular to periplasm) | Molybdate [extracellular space] <=> Molybdate [periplasm] | several | - | IHNGAE_00062 | -
Methanesulfonate transport via diffusion (extracellular to periplasm) | Methanesulfonate [extracellular space] <=> Methanesulfonate [periplasm] | several | - | IHNGAE_00062 | -
Nicotinic acid transport via diffusion (extracellular to periplasm) | Nicotinate [extracellular space] <=> Nicotinate [periplasm] | several | - | - | -
Sodium transport via diffusion (extracellular to periplasm) | Sodium [extracellular space] <=> Sodium [periplasm] | several | - | IHNGAE_00062 | -
Ammonia transport via diffusion (extracellular to periplasm) | Ammonium [extracellular space] <=> Ammonium [periplasm] | several | - | IHNGAE_00062 (can also be spontaneous) | -
Nickel transport via diffusion (extracellular to periplasm) | Nickel [extracellular space] <=> Nickel [periplasm] | several | - | IHNGAE_00062 | -
Nitrite transport via diffusion (extracellular to periplasm) | Nitrite [extracellular space] <=> Nitrite [periplasm] | several | - | IHNGAE_00062 | -
Nitrate transport via diffusion (extracellular to periplasm) | Nitrate [extracellular space] <=> Nitrate [periplasm] | several | - | IHNGAE_00062 | -
Oxygen transport via diffusion (extracellular to periplasm) | O2 [extracellular space] <=> O2 [periplasm] | several | - | none (spontaneous) | -
Octanoate transport via diffusion (extracellular to periplasm) | Octanoate (n-C8:0) [extracellular space] <=> Octanoate (n-C8:0) [periplasm] | several | - | - | -
Orotate transport via diffusion (extracellular to periplasm) | Orotate [extracellular space] <=> Orotate [periplasm] | several | - | - | -
Phenethylamine transport via diffusion (extracellular to periplasm) | Phenethylamine [extracellular space] <=> Phenethylamine [periplasm] | several | - | - | -
Phosphate transport via diffusion (extracellular to periplasm) | Phosphate [extracellular space] <=> Phosphate [periplasm] | several | - | IHNGAE_00062 | -
Propionate transport via diffusion | Propionate (n-C3:0) [extracellular space] <=> Propionate (n-C3:0) [periplasm] | several | - | IHNGAE_00062 | -
L-Prolinylglycine transport via diffusion (extracellular to periplasm) | L-Prolinylglycine [extracellular space] <=> L-Prolinylglycine [periplasm] | several | - | - | -
L-proline transport via diffusion (extracellular to periplasm) | L-Proline [extracellular space] <=> L-Proline [periplasm] | several | - | - | -
Pyruvate transport via diffusion (extracellular to periplasm) | Pyruvate [extracellular space] <=> Pyruvate [periplasm] | several | - | IHNGAE_00062 | -
Ribose transport via diffusion (extracellular to periplasm) | D-Ribose [extracellular space] <=> D-Ribose [periplasm] | several | - | - | -
Salmochelin SX via diffusion extracellular to periplasm | Salmochelin-SX [extracellular space] <=> Salmochelin-SX [periplasm] | several | - | - | -
Selenate transport via diffusion (extracellular to periplasm) | Selenate [extracellular space] <=> Selenate [periplasm] | several | - | - | -
Selenite transport via diffusion (extracellular to periplasm) | Selenite [extracellular space] <=> Selenite [periplasm] | several | - | - | -
Sulfite transport via diffusion (extracellular to periplasm) | Sulfite [extracellular space] <=> Sulfite [periplasm] | several | - | IHNGAE_00062 | -
Sulfate transport via diffusion (extracellular to periplasm) | Sulfate [extracellular space] <=> Sulfate [periplasm] | several | - | IHNGAE_00062 or IHNGAE_01713 | -
Sucrose transport transport via diffusion (extracellular to periplasm) | Sucrose [extracellular space] <=> Sucrose [periplasm] | several | - | - | -
Sulfoaceate transport via diffusion (extracellular to periplasm) | Sulfoacetate [extracellular space] <=> Sulfoacetate [periplasm] | several | - | IHNGAE_00062 | -
D-tartrate transport via diffusion (extracellular to periplasm) | D-tartrate [extracellular space] <=> D-tartrate [periplasm] | several | - | - | -
Taurine transport via diffusion (extracellular to periplasm) | Taurine [extracellular space] <=> Taurine [periplasm] | several | - | IHNGAE_00062 | -
Thiocyanate transport via diffusion (extracellular to periplasm) | Thiocyanate [extracellular space] <=> Thiocyanate [periplasm] | several | - | - | -
Thymine transport via diffusion (extracellular to periplasm) | Thymine [extracellular space] <=> Thymine [periplasm] | several | - | - | -
Trehalose transport via diffusion (extracellular to periplasm) | Trehalose [extracellular space] <=> Trehalose [periplasm] | several | - | - | -
Thiosulfate transport via diffusion (extracellular to periplasm) | Thiosulfate [extracellular space] <=> Thiosulfate [periplasm] | several | - | IHNGAE_00062 | -
Tetracycline transport via diffusion (extracellular to periplasm) | Tetracycline [extracellular space] <=> Tetracycline [periplasm] | several | - | - | -
Uric acid transport | Urate [extracellular space] <=> Urate [periplasm] | several | - | - | -
Uracil transport via diffusion (extracellular to periplasm) | Uracil [extracellular space] <=> Uracil [periplasm] | several | - | - | -
L-valine transport via diffusion (extracellular to periplasm) | L-Valine [extracellular space] <=> L-Valine [periplasm] | several | - | IHNGAE_00062 | -
Xanthine transport via diffusion (extracellular to periplasm) | Xanthine [extracellular space] <=> Xanthine [periplasm] | several | - | - | -
L-xylulose transport via diffusion (extracellular to periplasm) | L-Xylulose [extracellular space] <=> L-Xylulose [periplasm] | several | - | - | -
D-xylose transport via diffusion (extracellular to periplasm) | D-Xylose [extracellular space] <=> D-Xylose [periplasm] | several | - | - | -
Zinc (Zn+2) transport via diffusion (extracellular to periplasm) | Zinc [extracellular space] <=> Zinc [periplasm] | several | - | IHNGAE_00062 | -

Subsystem: Transport, Outer Membrane Porin